# Cardiolipin Biosynthesis CL(i-13:0/i-17:0/a-21:0/a-25:0) (SMP0058583, PW059508)

Organism: Homo sapiens
Category: Disease

## Summary
Cardiolipin (CL) is an important component of the inner mitochondrial membrane where it constitutes about 20% of the total lipid composition. It is essential for the optimal function of numerous enzymes that are involved in mitochondrial energy metabolism. (Wikipedia) Cardiolipin biosynthesis occurs mainly in the mitochondria, but there also exists an alternative synthesis route for CDP-diacylglycerol that takes place in the endoplasmic reticulum. This second route may supplement this pathway. All membrane-localized enzymes are coloured dark green in the image. First, dihydroxyacetone phosphate (or glycerone phosphate) from glycolysis is used by the cytosolic enzyme glycerol-3-phosphate dehydrogenase [NAD(+)] to synthesize sn-glycerol 3-phosphate. Second, the mitochondrial outer membrane enzyme glycerol-3-phosphate acyltransferase esterifies an acyl-group to the sn-1 position of sn-glycerol 3-phosphate to form 1-acyl-sn-glycerol 3-phosphate (lysophosphatidic acid or LPA). Third, the enzyme 1-acyl-sn-glycerol-3-phosphate acyltransferase converts LPA into phosphatidic acid (PA or 1,2-diacyl-sn-glycerol 3-phosphate) by esterifying an acyl-group to the sn-2 position of the glycerol backbone. PA is then transferred to the inner mitochondrial membrane to continue cardiolipin synthesis. Fourth, magnesium-dependent phosphatidate cytidylyltransferase catalyzes the conversion of PA into CDP-diacylglycerol. Fifth, CDP-diacylglycerol--glycerol-3-phosphate 3-phosphatidyltransferase synthesizes phosphatidylglycerophosphate (PGP). Sixth, phosphatidylglycerophosphatase and protein-tyrosine phosphatase dephosphorylates PGP to form phosphatidylglycerol (PG). Last, cardiolipin synthase catalyzes the synthesis of cardiolipin by transferring a phosphatidyl group from a second CDP-diacylglycerol to PG. It requires a divalent metal cation cofactor. Newly synthesized cardiolipins undergo remodeling, a process carried out by the enzyme tafazzin. A mutated tafazzin gene disrupts this post-synthetic remodeling and causes Barth syndrome (BTHS), an X-linked human disease (PMID: 16973164). BTHS patients seem to lack acyl specificity and consequently, many potential cardiolipin species can exist (PMID: 16226238).

## Reactions and transport
1. NADH + Dihydroxyacetone phosphate + Hydrogen Ion => NAD + Glycerol 3-phosphate; catalysed by Glycerol-3-phosphate dehydrogenase [NAD(+)], cytoplasmic (GPD1)
2. Isotridecanoyl-CoA + Glycerol 3-phosphate => Coenzyme A + LPA(i-13:0/0:0); catalysed by Glycerol-3-phosphate acyltransferase 1, mitochondrial (GPAM)
3. LPA(i-13:0/0:0) + Isoheptadecanoyl-CoA => Coenzyme A + PA(i-13:0/i-17:0); catalysed by 1-acyl-sn-glycerol-3-phosphate acyltransferase epsilon (AGPAT5)
4. Cytidine triphosphate + PA(i-13:0/i-17:0) => CDP-DG(i-13:0/i-17:0) + Pyrophosphate; catalysed by Phosphatidate cytidylyltransferase 2 (CDS2); EC 2.7.7.41
5. CDP-DG(i-13:0/i-17:0) + Glycerol 3-phosphate => Cytidine monophosphate + PGP(i-13:0/i-17:0); catalysed by CDP-diacylglycerol--glycerol-3-phosphate 3-phosphatidyltransferase, mitochondrial (PGS1); EC 2.7.8.5
6. Water + PGP(i-13:0/i-17:0) => PG(i-13:0/i-17:0) + Phosphate; catalysed by Phosphatidylglycerophosphatase and protein-tyrosine phosphatase 1 (PTPMT1)
7. CDP-DG(a-21:0/a-25:0) + PG(i-13:0/i-17:0) => Cytidine monophosphate + CL(i-13:0/i-17:0/a-21:0/a-25:0); catalysed by Cardiolipin synthase (CRLS1)

## Linked pathways
Glycolysis via Dihydroxyacetone phosphate

## Proteins
Phosphatidate cytidylyltransferase 2 (CDS2, O95674); Cardiolipin synthase (CRLS1, Q9UJA2); CDP-diacylglycerol--glycerol-3-phosphate 3-phosphatidyltransferase, mitochondrial (PGS1, Q32NB8); Glycerol-3-phosphate acyltransferase 1, mitochondrial (GPAM, Q9HCL2); Glycerol-3-phosphate dehydrogenase [NAD(+)], cytoplasmic (GPD1, P21695); Phosphatidylglycerophosphatase and protein-tyrosine phosphatase 1 (PTPMT1, Q8WUK0); 1-acyl-sn-glycerol-3-phosphate acyltransferase epsilon (AGPAT5, Q9NUQ2)

## Metabolites
CDP-DG(a-21:0/a-25:0); CDP-DG(i-13:0/i-17:0); CL(i-13:0/i-17:0/a-21:0/a-25:0); Coenzyme A; Cytidine monophosphate; Cytidine triphosphate; Dihydroxyacetone phosphate; Glycerol 3-phosphate; Hydrogen Ion; Isoheptadecanoyl-CoA; Isotridecanoyl-CoA; LPA(i-13:0/0:0); NAD; NADH; PA(i-13:0/i-17:0); PG(i-13:0/i-17:0); PGP(i-13:0/i-17:0); Phosphate; Pyrophosphate; Water

## References
PMID 16678169, PMID 21173190, PMID 22409430, PMID 18238778, PMID 16460752, PMID 24549054, PMID 7772607, PMID 14702039, PMID 17974005